KBase model GCF_000484505.1: Transport, Inner Membrane
Organism: Clostridium autoethanogenum DSM 10061
34 reactions and 43 genes.
The model file names no subsystems; reactions are grouped by the subsystem or pathway that their identifiers have in BiGG, VMH, KEGG or MetaCyc, so a group may be only a fragment of its pathway.

reaction | equation | compartment | EC | gene rule | PMID
rxn05162_c0: D-galactose transport via ABC system | H2O [cytosol] + ATP [cytosol] + Galactose [extracellular space] => ADP [cytosol] + Phosphate [cytosol] + H+ [cytosol] + Galactose [cytosol] | several | - | CAETHG_RS14695 | -
rxn10147_c0: Cob(1)alamin transport via ABC system | H2O [cytosol] + ATP [cytosol] + Cbl [extracellular space] => ADP [cytosol] + Phosphate [cytosol] + H+ [cytosol] + Cbl [cytosol] | several | 3.6.3.33 | CAETHG_RS13145 and CAETHG_RS13135 and CAETHG_RS13140 | -
rxn05569_c0: D-glucosamine transport via PEP:Pyr PTS | Phosphoenolpyruvate [cytosol] + GLUM [extracellular space] <=> Pyruvate [cytosol] + D-Glucosamine phosphate [cytosol] | several | - | CAETHG_RS09185 | -
rxn05560_c0: D-fructose transport via PEP:Pyr PTS | Phosphoenolpyruvate [cytosol] + D-Fructose [extracellular space] <=> Pyruvate [cytosol] + D-fructose-1-phosphate [cytosol] | several | - | CAETHG_RS00680 and CAETHG_RS09185 and CAETHG_RS03215 and CAETHG_RS03210 | -
rxn05617_c0: mannitol transport via PEP:Pyr PTS | Phosphoenolpyruvate [cytosol] + D-Mannitol [extracellular space] <=> Pyruvate [cytosol] + D-mannitol-1-phosphate [cytosol] | several | - | CAETHG_RS09185 | -
rxn05607_c0: maltose transport via PEP:Pyr PTS | Phosphoenolpyruvate [cytosol] + Maltose [extracellular space] <=> Pyruvate [cytosol] + maltose-6-phosphate [cytosol] | several | - | CAETHG_RS09185 | -
rxn05655_c0: sucrose transport via PEP:Pyr PTS | Phosphoenolpyruvate [cytosol] + Sucrose [extracellular space] <=> Pyruvate [cytosol] + 6-Phosphosucrose [cytosol] | several | - | CAETHG_RS09185 | -
rxn05567_c0: Galactitol transport via PEP:Pyr PTS | Phosphoenolpyruvate [cytosol] + Dulcose [extracellular space] <=> Pyruvate [cytosol] + Galactitol 1-phosphate [cytosol] | several | - | CAETHG_RS09185 | -
rxn05485_c0: N-Acetyl-D-glucosamine transport via PEP:Pyr PTS | Phosphoenolpyruvate [cytosol] + N-Acetyl-D-glucosamine [extracellular space] <=> Pyruvate [cytosol] + N-Acetyl-D-glucosamine 6-phosphate [cytosol] | several | - | CAETHG_RS09185 | -
rxn05501_c0: arbutin transport via PEP:Pyr PTS | Phosphoenolpyruvate [cytosol] + Ursin [extracellular space] <=> Pyruvate [cytosol] + Arbutin-6P [cytosol] | several | - | CAETHG_RS09185 | -
rxn10184_c0: D-sorbitol transport via PEP:Pyr PTS | Phosphoenolpyruvate [cytosol] + Sorbitol [extracellular space] <=> Pyruvate [cytosol] + Sorbitol 6-phosphate [cytosol] | several | - | CAETHG_RS09185 | -
rxn05610_c0: D-mannose transport via PEP:Pyr PTS | Phosphoenolpyruvate [cytosol] + D-Mannose [extracellular space] <=> Pyruvate [cytosol] + D-mannose-6-phosphate [cytosol] | several | - | CAETHG_RS09185 | -
rxn05226_c0: D-glucose transport via PEP:Pyr PTS | D-Glucose [extracellular space] + Phosphoenolpyruvate [cytosol] <=> Pyruvate [cytosol] + D-glucose-6-phosphate [cytosol] | several | - | CAETHG_RS09185 | -
rxn02005_c0: trehalose transport via PEP:Pyr PTS | Phosphoenolpyruvate [cytosol] + TRHL [extracellular space] <=> Pyruvate [cytosol] + Trehalose 6-phosphate [cytosol] | several | - | CAETHG_RS09185 | -
rxn05298_c0: Na+/glutamate symport | L-Glutamate [extracellular space] + Na+ [extracellular space] <=> L-Glutamate [cytosol] + Na+ [cytosol] | several | - | CAETHG_RS12305 | -
rxn05571_c0: D-gluconate transport via proton symport, reversible | H+ [extracellular space] + GLCN [extracellular space] <=> H+ [cytosol] + GLCN [cytosol] | several | - | CAETHG_RS03860 or (CAETHG_RS10680 and CAETHG_RS15960) | -
rxn05219_c0: nonpolar-amino-acid-transporting ATPase | H2O [cytosol] + ATP [cytosol] + L-Methionine [extracellular space] => ADP [cytosol] + Phosphate [cytosol] + L-Methionine [cytosol] + H+ [cytosol] | several | 3.6.3.22 | CAETHG_RS12470 and CAETHG_RS13375 and CAETHG_RS13380 and CAETHG_RS05455 | -
rxn05552_c0: ethanesulfonate transport via ABC system | H2O [cytosol] + ATP [cytosol] + ethanesulfonate [extracellular space] => ADP [cytosol] + Phosphate [cytosol] + H+ [cytosol] + ethanesulfonate [cytosol] | several | - | CAETHG_RS19320 and CAETHG_RS03465 and CAETHG_RS03470 and CAETHG_RS19325 | -
rxn05172_c0: ATP phosphohydrolase (taurine-importing) | H2O [cytosol] + ATP [cytosol] + Taurine [extracellular space] => ADP [cytosol] + Phosphate [cytosol] + H+ [cytosol] + Taurine [cytosol] | several | 3.6.3.36, 3.A.1.17.- | (CAETHG_RS03470 and CAETHG_RS19320 and CAETHG_RS03465 and CAETHG_RS19325) or CAETHG_RS03475 | -
rxn05175_c0: spermidine transport via ABC system | H2O [cytosol] + ATP [cytosol] + Spermidine [extracellular space] => ADP [cytosol] + Phosphate [cytosol] + H+ [cytosol] + Spermidine [cytosol] | several | 3.6.3.31 | CAETHG_RS01240 and CAETHG_RS03250 and CAETHG_RS01235 and CAETHG_RS03255 and CAETHG_RS03260 and CAETHG_RS03245 | -
rxn05671_c0: D-xylose transport in via proton symport | H+ [extracellular space] + Xylose [extracellular space] <=> H+ [cytosol] + Xylose [cytosol] | several | - | (CAETHG_RS03110 and CAETHG_RS10990 and CAETHG_RS16880) or CAETHG_RS19305 | -
rxn05183_c0: D-methionine transport via ABC system | H2O [cytosol] + ATP [cytosol] + D-Methionine [extracellular space] => ADP [cytosol] + Phosphate [cytosol] + H+ [cytosol] + D-Methionine [cytosol] | several | 7.4.2.j | CAETHG_RS13375 and CAETHG_RS12470 and CAETHG_RS13380 and CAETHG_RS05455 | -
rxn05163_c0: putrescine transport via ABC system | H2O [cytosol] + ATP [cytosol] + Putrescine [extracellular space] => ADP [cytosol] + Phosphate [cytosol] + H+ [cytosol] + Putrescine [cytosol] | several | 3.6.3.31 | CAETHG_RS01240 and CAETHG_RS03250 and CAETHG_RS01235 and CAETHG_RS03255 and CAETHG_RS03260 and CAETHG_RS03245 | -
rxn05574_c0: D-glucuronate transport via proton symport, reversible | H+ [extracellular space] + Glucuronate [extracellular space] <=> H+ [cytosol] + Glucuronate [cytosol] | several | 2.A.1.14.- | CAETHG_RS08620 and CAETHG_RS12060 | -
rxn05608_c0: ATP phosphohydrolase (disaccharide-importing) | H2O [cytosol] + ATP [cytosol] + Amylotriose [extracellular space] => ADP [cytosol] + Phosphate [cytosol] + H+ [cytosol] + Amylotriose [cytosol] | several | 3.6.3.18 | CAETHG_RS06295 | -
rxn05673_c0: D-galacturonate transport via proton symport, reversible | H+ [extracellular space] + D-Galacturonate [extracellular space] <=> H+ [cytosol] + D-Galacturonate [cytosol] | several | 2.A.1.14.- | CAETHG_RS08620 and CAETHG_RS12060 | -
rxn05170_c0: Maltose-ABC transport | H2O [cytosol] + ATP [cytosol] + Maltose [extracellular space] => ADP [cytosol] + Phosphate [cytosol] + H+ [cytosol] + Maltose [cytosol] | several | 3.6.3.18, 3.6.3.19, 3.A.1.1.- | CAETHG_RS06295 | -
rxn05594_c0: Isethionate transport via ABC system | H2O [cytosol] + ATP [cytosol] + Isethionate [extracellular space] => ADP [cytosol] + Phosphate [cytosol] + H+ [cytosol] + Isethionate [cytosol] | several | - | CAETHG_RS19320 and CAETHG_RS03465 and CAETHG_RS03470 and CAETHG_RS19325 | -
rxn05512_c0: butanesulfonate transport via ABC system | H2O [cytosol] + ATP [cytosol] + butanesulfonate [extracellular space] => ADP [cytosol] + Phosphate [cytosol] + H+ [cytosol] + butanesulfonate [cytosol] | several | - | CAETHG_RS19320 and CAETHG_RS03465 and CAETHG_RS03470 and CAETHG_RS19325 | -
rxn05618_c0: manganese transport in via proton symport | Mn2+ [extracellular space] + H+ [extracellular space] => Mn2+ [cytosol] + H+ [cytosol] | several | 2.A.55.-.- | CAETHG_RS10095 and CAETHG_RS07175 and CAETHG_RS18155 and CAETHG_RS06410 | -
rxn05160_c0: monosaccharide-transporting ATPase | H2O [cytosol] + ATP [cytosol] + D-Ribose [extracellular space] => ADP [cytosol] + Phosphate [cytosol] + H+ [cytosol] + D-Ribose [cytosol] | several | 3.6.3.17 | CAETHG_RS08745 and CAETHG_RS08750 and CAETHG_RS10995 and CAETHG_RS11000 and CAETHG_RS11005 | -
rxn05656_c0: sulfoacetate transport via ABC system | H2O [cytosol] + ATP [cytosol] + Sulfoacetate [extracellular space] => ADP [cytosol] + Phosphate [cytosol] + H+ [cytosol] + Sulfoacetate [cytosol] | several | - | CAETHG_RS03470 and CAETHG_RS19320 and CAETHG_RS03465 and CAETHG_RS19325 | -
rxn10174_c0: maltohexaose transport via ABC system | H2O [cytosol] + ATP [cytosol] + Maltohexaose [extracellular space] => ADP [cytosol] + Phosphate [cytosol] + H+ [cytosol] + Maltohexaose [cytosol] | several | - | CAETHG_RS06295 | -
rxn05621_c0: methanesulfonate transport via ABC system | H2O [cytosol] + ATP [cytosol] + methanesulfonate [extracellular space] => ADP [cytosol] + Phosphate [cytosol] + H+ [cytosol] + methanesulfonate [cytosol] | several | - | CAETHG_RS19320 and CAETHG_RS03465 and CAETHG_RS03470 and CAETHG_RS19325 | -